Cardiolipin Biosynthesis CL(11:0/a-17:0/18:0/i-19:0) (SMP0186412)

Organism: Homo sapiens
Category: Metabolite Pathway / Metabolic

Summary
Cardiolipin (CL) is an important component of the inner mitochondrial membrane where it constitutes about 20% of the total lipid composition. It is essential for the optimal function of numerous enzymes that are involved in mitochondrial energy metabolism (Wikipedia). Cardiolipin biosynthesis occurs mainly in the mitochondria, but there also exists an alternative synthesis route for CDP-diacylglycerol that takes place in the endoplasmic reticulum. This second route may supplement this pathway. All membrane-localized enzymes are coloured dark green in the image. First, dihydroxyacetone phosphate (or glycerone phosphate) from glycolysis is used by the cytosolic enzyme glycerol-3-phosphate dehydrogenase [NAD(+)] to synthesize sn-glycerol 3-phosphate. Second, the mitochondrial outer membrane enzyme glycerol-3-phosphate acyltransferase esterifies an acyl-group to the sn-1 position of sn-glycerol 3-phosphate to form 1-acyl-sn-glycerol 3-phosphate (lysophosphatidic acid or LPA). Third, the enzyme 1-acyl-sn-glycerol-3-phosphate acyltransferase converts LPA into phosphatidic acid (PA or 1,2-diacyl-sn-glycerol 3-phosphate) by esterifying an acyl-group to the sn-2 position of the glycerol backbone. PA is then transferred to the inner mitochondrial membrane to continue cardiolipin synthesis. Fourth, magnesium-dependent phosphatidate cytidylyltransferase catalyzes the conversion of PA into CDP-diacylglycerol. Fifth, CDP-diacylglycerol--glycerol-3-phosphate 3-phosphatidyltransferase synthesizes phosphatidylglycerophosphate (PGP). Sixth, phosphatidylglycerophosphatase and protein-tyrosine phosphatase dephosphorylates PGP to form phosphatidylglycerol (PG). Last, cardiolipin synthase catalyzes the synthesis of cardiolipin by transferring a phosphatidyl group from a second CDP-diacylglycerol to PG. It requires a divalent metal cation cofactor.

References
PMID 16678169, PMID 21173190, PMID 22409430, PMID 18238778, PMID 24549054, PMID 7772607, PMID 14702039, PMID 17974005